One subsystem of GCA_025147325.1 (dienerlab/2026_strain_course), a genome-scale metabolic model of an organism or community that the file does not name: 87 reactions and 10 genes.

reaction | equation | compartment | EC | gene rule | PMID
L-Leucine:2-oxoglutarate aminotransferase | 2-Oxoglutarate + L-Leucine ⇌ L-Glutamate + 4MOP | cytosol | 2.6.1.42 | CP102262_1_1194 | -
L-Valine:2-oxoglutarate aminotransferase | 2-Oxoglutarate + L-Valine ⇌ L-Glutamate + 3-Methyl-2-oxobutanoate | cytosol | 2.6.1.42 | CP102262_1_1194 | -
L-Isoleucine:2-oxoglutarate aminotransferase | 2-Oxoglutarate + L-Isoleucine ⇌ L-Glutamate + 3MOP | cytosol | 2.6.1.42 | CP102262_1_1194 | -
Dodecanoyl-[acyl-carrier protein]:malonyl-CoA C-acyltransferase(decarboxylating, oxoacyl- and enoyl-reducing) | H+ + NADH + (2E)-Dodecenoyl-[acp] → NAD + Dodecanoyl-ACP | cytosol | 2.3.1.85, 2.3.1.86 | CP102262_1_558 or CP102262_1_865 | -
dodecanoyl-[acyl-carrier-protein]:malonyl-[acyl-carrier-protein] C-acyltransferase (decarboxylating) | H+ + Dodecanoyl-ACP + Malonyl-acyl-carrierprotein- → CO2 + 3-oxotetradecanoyl-acp + ACP | cytosol | 2.3.1.85, 2.3.1.86 | CP102262_1_1100 or CP102262_1_558 or CP102262_1_775 or CP102262_1_865 | -
(3R)-3-Hydroxytetradecanoyl-[acyl-carrier-protein]:NADP+ oxidoreductase | NADP + HMA ⇌ H+ + NADPH + 3-oxotetradecanoyl-acp | cytosol | 2.3.1.85, 2.3.1.86 | CP102262_1_289 or CP102262_1_558 or CP102262_1_865 | -
Dodecanoyl-[acyl-carrier-protein] hydrolase | H2O + Dodecanoyl-ACP → H+ + ACP + ddca | cytosol | 3.1.2.21 | CP102262_1_164 or CP102262_1_3021 | -
(3R)-3-Hydroxybutanoyl-[acyl-carrier-protein] hydro-lyase | (R)-3-Hydroxybutanoyl-[acyl-carrier protein] → H2O + But-2-enoyl-[acyl-carrier protein] | cytosol | 4.2.1.59 | CP102262_1_1305 | -
Butyryl-[acyl-carrier protein]:malonyl-CoA C-acyltransferase(decarboxylating, oxoacyl- and enoyl-reducing) | H+ + NADH + But-2-enoyl-[acyl-carrier protein] → NAD + Butyryl-ACP | cytosol | 2.3.1.85, 2.3.1.86 | CP102262_1_558 or CP102262_1_865 | -
butyryl-[acyl-carrier protein]:malonyl-[acyl-carrier-protein] C-acyltransferase (decarboxylating) | H+ + Butyryl-ACP + Malonyl-acyl-carrierprotein- → CO2 + 3-Oxohexanoyl-[acp] + ACP | cytosol | 2.3.1.85, 2.3.1.86 | CP102262_1_1100 or CP102262_1_558 or CP102262_1_775 or CP102262_1_865 | -
(3R)-3-Hydroxyhexanoyl-[acyl-carrier-protein]:NADP+ oxidoreductase | NADP + D-3-Hydroxyhexanoyl-[acp] ⇌ H+ + NADPH + 3-Oxohexanoyl-[acp] | cytosol | 2.3.1.85, 2.3.1.86 | CP102262_1_289 or CP102262_1_558 or CP102262_1_865 | -
Butyryl-[acyl-carrier protein]:malonyl-CoA C-acyltransferase(decarboxylating, oxoacyl- and enoyl-reducing and thioester-hydrolysing) | H+ + NADPH + But-2-enoyl-[acyl-carrier protein] → NADP + Butyryl-ACP | cytosol | 1.3.1.10, 1.3.1.104, 1.3.1.39 | CP102262_1_1989 | -
3-hydroxyacyl-[acyl-carrier-protein] dehydratase (n-C4:0) | (R)-3-Hydroxyacyl-[acyl-carrier protein] ⇌ H2O + But-2-enoyl-[acyl-carrier protein] | cytosol | 4.2.1.59 | CP102262_1_1305 | -
(3R)-3-Hydroxybutanoyl-[acyl-carrier-protein] hydro-lyase | D-3-Hydroxyhexanoyl-[acp] ⇌ H2O + (2E)-Hexenoyl-[acp] | cytosol | 2.3.1.85, 2.3.1.86 | CP102262_1_1305 or CP102262_1_558 or CP102262_1_865 | -
Hexanoyl-[acyl-carrier protein]:malonyl-CoA C-acyltransferase(decarboxylating, oxoacyl- and enoyl-reducing) | H+ + NADH + (2E)-Hexenoyl-[acp] → NAD + Hexanoyl-ACP | cytosol | 2.3.1.85, 2.3.1.86 | CP102262_1_558 or CP102262_1_865 | -
hexanoyl-[acyl-carrier protein]:malonyl-[acyl-carrier-protein] C-acyltransferase (decarboxylating) | H+ + Hexanoyl-ACP + Malonyl-acyl-carrierprotein- → CO2 + 3-oxooctanoyl-acp + ACP | cytosol | 2.3.1.85, 2.3.1.86 | CP102262_1_1100 or CP102262_1_558 or CP102262_1_775 or CP102262_1_865 | -
(3R)-3-Hydroxyoctanoyl-[acyl-carrier-protein]:NADP+ oxidoreductase | NADP + (R)-3-Hydroxyoctanoyl-[acyl-carrier protein] ⇌ H+ + NADPH + 3-oxooctanoyl-acp | cytosol | 2.3.1.85, 2.3.1.86 | CP102262_1_289 or CP102262_1_558 or CP102262_1_865 | -
Hexanoyl-[acyl-carrier protein]:oxoacyl- and enoyl-reducing and thioester-hydrolysing) | H+ + NADPH + (2E)-Hexenoyl-[acp] → NADP + Hexanoyl-ACP | cytosol | 2.3.1.85, 2.3.1.86 | CP102262_1_1989 or CP102262_1_558 or CP102262_1_865 | -
(3R)-3-Hydroxypalmitoyl-[acyl-carrier-protein] hydro-lyase | R-3-hydroxypalmitoyl-acyl-carrierprotein- ⇌ H2O + (2E)-Hexadecenoyl-[acp] | cytosol | 2.3.1.85, 2.3.1.86 | CP102262_1_1305 or CP102262_1_558 or CP102262_1_865 | -
Hexadecanoyl-[acyl-carrier protein]:malonyl-CoA C-acyltransferase(decarboxylating, oxoacyl- and enoyl-reducing) | H+ + NADH + (2E)-Hexadecenoyl-[acp] → NAD + hexadecanoyl-acp | cytosol | 2.3.1.85, 2.3.1.86 | CP102262_1_558 or CP102262_1_865 | -
Hexadecanoyl-[acyl-carrier protein:malonyl-CoA C-acyltransferase(decarboxylating, oxoacyl- and enoyl-reducing and thioester-hydrolysing) | H+ + NADPH + (2E)-Hexadecenoyl-[acp] → NADP + hexadecanoyl-acp | cytosol | 2.3.1.85, 2.3.1.86 | CP102262_1_1989 or CP102262_1_558 or CP102262_1_865 | -
trans hexadecenoyl-[acp] reductase | H+ + NADH + (2E)-Hexadecenoyl-[acp] → NAD + Palmitoyl-ACP | cytosol | 1.3.1.9 | - | -
trans hexadecenoyl-[acp] reductase (NADPH, B-specific) | H+ + NADPH + (2E)-Hexadecenoyl-[acp] ⇌ NADP + Palmitoyl-ACP | cytosol | 1.3.1.10, 1.3.1.104, 1.3.1.39 | CP102262_1_1989 | -
(3R)-3-Hydroxybutanoyl-[acyl-carrier-protein] hydro-lyase | (R)-3-Hydroxyoctanoyl-[acyl-carrier protein] → H2O + (2E)-Octenoyl-[acp] | cytosol | 2.3.1.85, 2.3.1.86 | CP102262_1_1305 or CP102262_1_558 or CP102262_1_865 | -
Octanoyl-[acyl-carrier protein]:malonyl-CoA C-acyltransferase(decarboxylating, oxoacyl- and enoyl-reducing) | H+ + NADH + (2E)-Octenoyl-[acp] → NAD + Octanoyl-ACP | cytosol | 2.3.1.85, 2.3.1.86 | CP102262_1_558 or CP102262_1_865 | -
Octanoyl-[acyl-carrier protein]:malonyl-[acyl-carrier-protein] C-acyltransferase (decarboxylating) | H+ + Octanoyl-ACP + Malonyl-acyl-carrierprotein- → CO2 + 3-oxodecanoyl-acp + ACP | cytosol | 2.3.1.85, 2.3.1.86 | CP102262_1_1100 or CP102262_1_558 or CP102262_1_775 or CP102262_1_865 | -
(3R)-3-Hydroxydecanoyl-[acyl-carrier-protein]:NADP+ oxidoreductase | H+ + NADPH + 3-oxodecanoyl-acp → NADP + (R)-3-Hydroxydecanoyl-[acyl-carrier protein] | cytosol | 2.3.1.85, 2.3.1.86 | CP102262_1_289 or CP102262_1_558 or CP102262_1_865 | -
(3R)-3-Hydroxybutanoyl-[acyl-carrier-protein] hydro-lyase | (R)-3-Hydroxydecanoyl-[acyl-carrier protein] ⇌ H2O + (2E)-Decenoyl-[acp] | cytosol | 2.3.1.85, 2.3.1.86 | CP102262_1_1305 or CP102262_1_558 or CP102262_1_865 | -
Decanoyl-[acyl-carrier protein]:malonyl-CoA C-acyltransferase(decarboxylating, oxoacyl- and enoyl-reducing) | H+ + NADH + (2E)-Decenoyl-[acp] → NAD + Decanoyl-ACP | cytosol | 2.3.1.85, 2.3.1.86 | CP102262_1_558 or CP102262_1_865 | -
Decanoyl-[acyl-carrier protein]:malonyl-[acyl-carrier-protein] C-acyltransferase (decarboxylating) | H+ + Decanoyl-ACP + Malonyl-acyl-carrierprotein- → CO2 + 3-oxododecanoyl-acp + ACP | cytosol | 2.3.1.85, 2.3.1.86 | CP102262_1_1100 or CP102262_1_558 or CP102262_1_775 or CP102262_1_865 | -
(3R)-3-Hydroxydodecanoyl-[acyl-carrier-protein]:NADP+ oxidoreductase | NADP + D-3-Hydroxydodecanoyl-[acp] ⇌ H+ + NADPH + 3-oxododecanoyl-acp | cytosol | 2.3.1.85, 2.3.1.86 | CP102262_1_289 or CP102262_1_558 or CP102262_1_865 | -
fatty-acyl-ACP hydrolase | H2O + Decanoyl-ACP → H+ + ACP + Decanoate | cytosol | 3.1.2.14 | - | -
Decanoyl-[acyl-carrier protein]:malonyl-CoA C-acyltransferase(decarboxylating, oxoacyl- and enoyl-reducing and thioester-hydrolysing) | H+ + NADPH + (2E)-Decenoyl-[acp] → NADP + Decanoyl-ACP | cytosol | 2.3.1.85, 2.3.1.86 | CP102262_1_1989 or CP102262_1_558 or CP102262_1_865 | -
fatty-acyl-ACP hydrolase | H2O + Octanoyl-ACP → H+ + ACP + octanoate | cytosol | 3.1.2.14 | - | -
Octanoyl-[acyl-carrier protein]:malonyl-CoA C-acyltransferase(decarboxylating, oxoacyl- and enoyl-reducing and thioester-hydrolysing) | H+ + NADPH + (2E)-Octenoyl-[acp] → NADP + Octanoyl-ACP | cytosol | 2.3.1.85, 2.3.1.86 | CP102262_1_1989 or CP102262_1_558 or CP102262_1_865 | -
(3R)-3-Hydroxypalmitoyl-[acyl-carrier-protein] hydro-lyase | HMA ⇌ H2O + (2E)-Tetradecenoyl-[acp] | cytosol | 2.3.1.85, 2.3.1.86 | CP102262_1_1305 or CP102262_1_558 or CP102262_1_865 | -
Tetradecanoyl-[acyl-carrier protein]:malonyl-CoA C-acyltransferase(decarboxylating, oxoacyl- and enoyl-reducing) | H+ + NADH + (2E)-Tetradecenoyl-[acp] → NAD + Myristoyl-ACP | cytosol | 2.3.1.85, 2.3.1.86 | CP102262_1_558 or CP102262_1_865 | -
Tetradecanoyl-[acyl-carrier protein]:malonyl-[acyl-carrier-protein] C-acyltransferase (decarboxylating) | H+ + Myristoyl-ACP + Malonyl-acyl-carrierprotein- → CO2 + 3-oxohexadecanoyl-acp + ACP | cytosol | 2.3.1.85, 2.3.1.86 | CP102262_1_1100 or CP102262_1_558 or CP102262_1_775 or CP102262_1_865 | -
(3R)-3-Hydroxypalmitoyl-[acyl-carrier-protein]:NADP+ oxidoreductase | NADP + R-3-hydroxypalmitoyl-acyl-carrierprotein- ⇌ H+ + NADPH + 3-oxohexadecanoyl-acp | cytosol | 2.3.1.85, 2.3.1.86 | CP102262_1_289 or CP102262_1_558 or CP102262_1_865 | -
fatty-acyl-ACP hydrolase | H2O + Myristoyl-ACP → H+ + ACP + Myristic acid | cytosol | 3.1.2.14 | - | -
Tetradecanoyl-[acyl-carrier protein]:malonyl-CoA C-acyltransferase(decarboxylating, oxoacyl- and enoyl-reducing and thioester-hydrolysing) | H+ + NADPH + (2E)-Tetradecenoyl-[acp] → NADP + Myristoyl-ACP | cytosol | 2.3.1.85, 2.3.1.86 | CP102262_1_1989 or CP102262_1_558 or CP102262_1_865 | -
(3R)-3-Hydroxybutanoyl-[acyl-carrier protein]:NADP+ oxidoreductase | NADP + (R)-3-Hydroxybutanoyl-[acyl-carrier protein] ⇌ H+ + NADPH + Acetoacetyl-ACP | cytosol | 2.3.1.85, 2.3.1.86 | CP102262_1_289 or CP102262_1_558 or CP102262_1_865 | -
Acyl-[acyl-carrier-protein]:malonyl-[acyl-carrier-protein] C-acyltransferase (decarboxylating) | H+ + Malonyl-acyl-carrierprotein- + Acetyl-ACP → CO2 + Acetoacetyl-ACP + ACP | cytosol | 2.3.1.85, 2.3.1.86 | CP102262_1_1100 or CP102262_1_558 or CP102262_1_775 or CP102262_1_865 | -
Dodecanoyl-[acyl-carrier protein]: malonyl-CoA C-acyltransferase(decarboxylating, oxoacyl- and enoyl-reducing and thioester-hydrolysing) | H+ + NADPH + (2E)-Dodecenoyl-[acp] → NADP + Dodecanoyl-ACP | cytosol | 2.3.1.85, 2.3.1.86 | CP102262_1_1989 or CP102262_1_558 or CP102262_1_865 | -
4-methyl-3-oxo-hexanoyl-ACP:NADP+ oxidoreductase | H+ + NADPH + 4-methyl-3-oxo-hexanoyl-ACP ⇌ NADP + 4-methyl-3-hydroxy-hexanoyl-ACP | cytosol | 1.1.1.100 | CP102262_1_289 | -
6-methyl-3-oxo-octanoyl-ACP:NADP+ oxidoreductase | H+ + NADPH + 6-methyl-3-oxo-octanoyl-ACP ⇌ NADP + 6-methyl-3-hydroxy-octanoyl-ACP | cytosol | 1.1.1.100 | CP102262_1_289 | -
8-methyl-3-oxo-decanoyl-ACP:NADP+ oxidoreductase | H+ + NADPH + 8-methyl-3-oxo-decanoyl-ACP ⇌ NADP + 8-methyl-3-hydroxy-decanoyl-ACP | cytosol | 1.1.1.100 | CP102262_1_289 | -
10-methyl-3-oxo-dodecanoyl-ACP:NADP+ oxidoreductase | H+ + NADPH + 10-methyl-3-oxo-dodecanoyl-ACP ⇌ NADP + 10-methyl-3-hydroxy-dodecanoyl-ACP | cytosol | 1.1.1.100 | CP102262_1_289 | -
12-methyl-3-oxo-tetra-decanoyl-ACP:NADP+ oxidoreductase | H+ + NADPH + 12-methyl-3-oxo-tetra-decanoyl-ACP ⇌ NADP + 12-methyl-3-hydroxy-tetra-decanoyl-ACP | cytosol | 1.1.1.100 | CP102262_1_289 | -
14-methyl-3-oxo-hexa-decanoyl-ACP:NADP+ oxidoreductase | H+ + NADPH + 14-methyl-3-oxo-hexa-decanoyl-ACP ⇌ NADP + 14-methyl-3-hydroxy-hexa-decanoyl-ACP | cytosol | 1.1.1.100 | CP102262_1_289 | -
5-methyl-3-oxo-hexanoyl-ACP:NADP+ oxidoreductase | H+ + NADPH + 5-methyl-3-oxo-hexanoyl-ACP ⇌ NADP + 5-methyl-3-hydroxy-hexanoyl-ACP | cytosol | 1.1.1.100 | CP102262_1_289 | -
7-methyl-3-oxo-octanoyl-ACP:NADP+ oxidoreductase | H+ + NADPH + 7-methyl-3-oxo-octanoyl-ACP ⇌ NADP + 7-methyl-3-hydroxy-octanoyl-ACP | cytosol | 1.1.1.100 | CP102262_1_289 | -
9-methyl-3-oxo-decanoyl-ACP:NADP+ oxidoreductase | H+ + NADPH + 9-methyl-3-oxo-decanoyl-ACP ⇌ NADP + 9-methyl-3-hydroxy-decanoyl-ACP | cytosol | 1.1.1.100 | CP102262_1_289 | -
11-methyl-3-oxo-dodecanoyl-ACP:NADP+ oxidoreductase | H+ + NADPH + 11-methyl-3-oxo-dodecanoyl-ACP ⇌ NADP + 11-methyl-3-hydroxy-dodecanoyl-ACP | cytosol | 1.1.1.100 | CP102262_1_289 | -
13-methyl-3-oxo-tetra-decanoyl-ACP:NADP+ oxidoreductase | H+ + NADPH + 13-methyl-3-oxo-tetra-decanoyl-ACP ⇌ NADP + 13-methyl-3-hydroxy-tetra-decanoyl-ACP | cytosol | 1.1.1.100 | CP102262_1_289 | -
15-methyl-3-oxo-hexa-decanoyl-ACP:NADP+ oxidoreductase | H+ + NADPH + 15-methyl-3-oxo-hexa-decanoyl-ACP ⇌ NADP + 15-methyl-3-hydroxy-hexa-decanoyl-ACP | cytosol | 1.1.1.100 | CP102262_1_289 | -
4-methyl-3-oxo-pentanoyl-ACP:NADP+ oxidoreductase | H+ + NADPH + 4-methyl-3-oxo-pentanoyl-ACP ⇌ NADP + 4-methyl-3-hydroxy-pentanoyl-ACP | cytosol | 1.1.1.100 | CP102262_1_289 | -
6-methyl-3-oxo-heptanoyl-ACP:NADP+ oxidoreductase | H+ + NADPH + 6-methyl-3-oxo-heptanoyl-ACP ⇌ NADP + 6-methyl-3-hydroxy-heptanoyl-ACP | cytosol | 1.1.1.100 | CP102262_1_289 | -
8-methyl-3-oxo-nonanoyl-ACP:NADP+ oxidoreductase | H+ + NADPH + 8-methyl-3-oxo-nonanoyl-ACP ⇌ NADP + 8-methyl-3-hydroxy-nonanoyl-ACP | cytosol | 1.1.1.100 | CP102262_1_289 | -
10-methyl-3-oxo-undecanoyl-ACP:NADP+ oxidoreductase | H+ + NADPH + 10-methyl-3-oxo-undecanoyl-ACP ⇌ NADP + 10-methyl-3-hydroxy-undecanoyl-ACP | cytosol | 1.1.1.100 | CP102262_1_289 | -
12-methyl-3-oxo-tridecanoyl-ACP:NADP+ oxidoreductase | H+ + NADPH + 12-methyl-3-oxo-tridecanoyl-ACP ⇌ NADP + 12-methyl-3-hydroxy-tridecanoyl-ACP | cytosol | 1.1.1.100 | CP102262_1_289 | -
14-methyl-3-oxo-pentadecanoyl-ACP:NADP+ oxidoreductase | H+ + NADPH + 14-methyl-3-oxo-pentadecanoyl-ACP ⇌ NADP + 14-methyl-3-hydroxy-pentadecanoyl-ACP | cytosol | 1.1.1.100 | CP102262_1_289 | -
3-Hydroxyoctodecanoyl-ACP:NADP+ oxidoreductase | H+ + NADPH + 3-Oxooctodecanoyl-ACP ⇌ NADP + 3-Hydroxyoctodecanoyl-ACP | cytosol | 1.1.1.100 | CP102262_1_289 | -
acyl-[acyl-carrier-protein]:NAD+ oxidoreductase | H+ + NADH + trans-2,3-Dehydroacyl-[acyl-carrier protein] → NAD + Acyl-[acyl-carrier protein] | cytosol | 1.3.1.9 | - | -
Acyl-[acyl-carrier protein]:NADP+ oxidoreductase (A-specific) | H+ + NADPH + trans-2,3-Dehydroacyl-[acyl-carrier protein] → NADP + Acyl-[acyl-carrier protein] | cytosol | 1.3.1.10, 1.3.1.104, 1.3.1.39 | CP102262_1_1989 | -
(3R)-3-Hydroxypalmitoyl-[acyl-carrier protein] hydro-lyase | R-3-hydroxypalmitoyl-acyl-carrierprotein- ⇌ H2O + 2-Hexadecenoyl-[acyl-carrier protein] | cytosol | 4.2.1.59 | CP102262_1_1305 | -
rxn07579 | H+ + NADH + (2E)-Octadecenoyl-[acp] → NAD + Stearoyl-[acyl-carrier protein] | cytosol | 1.3.1.9 | - | -
RXN-9548 | H2O + Stearoyl-[acyl-carrier protein] → H+ + ACP + ocdca | cytosol | 3.1.2.14 | - | -
3-oxoacyl-[acyl-carrier-protein] reductase (n-C12:1) | H+ + NADPH + 3-oxo-cis-dodec-5-enoyl-[acyl-carrier protein] ⇌ NADP + (R)-3-hydroxy-cis-dodec-5-enoyl-[acyl-carrier protein] | cytosol | 1.1.1.100 | CP102262_1_289 | -
3-hydroxyacyl-[acyl-carrier-protein] dehydratase (n-C12:1) | (R)-3-hydroxy-cis-dodec-5-enoyl-[acyl-carrier protein] → H2O + trans-3-cis-5-dodecenoyl-[acyl-carrier protein] | cytosol | 4.2.1.59 | CP102262_1_1305 | -
enoyl-[acyl-carrier-protein] reductase (NADH) (n-C12:1) | H+ + NADH + trans-3-cis-5-dodecenoyl-[acyl-carrier protein] ⇌ NAD + cis-dodec-5-enoyl-[acyl-carrier protein] | cytosol | 1.3.1.9 | - | -
enoyl-[acyl-carrier-protein] reductase (NADPH) (n-C12:1) | H+ + NADPH + trans-3-cis-5-dodecenoyl-[acyl-carrier protein] ⇌ NADP + cis-dodec-5-enoyl-[acyl-carrier protein] | cytosol | 1.3.1.10, 1.3.1.104, 1.3.1.39 | CP102262_1_1989 | -
3-oxoacyl-[acyl-carrier-protein] reductase (n-C14:1) | H+ + NADPH + 3-oxo-cis-myristol-7-eoyl-[acyl-carrier protein] ⇌ NADP + (R)-3-hydroxy-cis-myristol-7-eoyl-[acyl-carrier protein] | cytosol | 1.1.1.100 | CP102262_1_289 | -
3-hydroxyacyl-[acyl-carrier-protein] dehydratase (n-C14:1) | (R)-3-hydroxy-cis-myristol-7-eoyl-[acyl-carrier protein] → H2O + trans-3-cis-7-myristoleoyl-[acyl-carrier protein] | cytosol | 4.2.1.59 | CP102262_1_1305 | -
enoyl-[acyl-carrier-protein] reductase (NADH) (n-C14:1) | H+ + NADH + trans-3-cis-7-myristoleoyl-[acyl-carrier protein] ⇌ NAD + Tetradecenoyl-ACP | cytosol | 1.3.1.9 | - | -
enoyl-[acyl-carrier-protein] reductase (NADPH) (n-C14:1) | H+ + NADPH + trans-3-cis-7-myristoleoyl-[acyl-carrier protein] ⇌ NADP + Tetradecenoyl-ACP | cytosol | 1.3.1.10, 1.3.1.104, 1.3.1.39 | CP102262_1_1989 | -
3-oxoacyl-[acyl-carrier-protein] reductase (n-C16:1) | H+ + NADPH + 3-oxo-cis-palm-9-eoyl-[acyl-carrier protein] ⇌ NADP + (R)-3-hydroxy-cis-palm-9-eoyl-[acyl-carrier protein] | cytosol | 1.1.1.100 | CP102262_1_289 | -
3-hydroxyacyl-[acyl-carrier-protein] dehydratase (n-C16:1) | (R)-3-hydroxy-cis-palm-9-eoyl-[acyl-carrier protein] → H2O + trans-3-cis-9-palmitoleoyl-[acyl-carrier protein] | cytosol | 4.2.1.59 | CP102262_1_1305 | -
enoyl-[acyl-carrier-protein] reductase (NADH) (n-C16:1) | H+ + NADH + trans-3-cis-9-palmitoleoyl-[acyl-carrier protein] ⇌ NAD + Hexadecenoyl-ACP | cytosol | 1.3.1.9 | - | -
enoyl-[acyl-carrier-protein] reductase (NADPH) (n-C16:1) | H+ + NADPH + trans-3-cis-9-palmitoleoyl-[acyl-carrier protein] ⇌ NADP + Hexadecenoyl-ACP | cytosol | 1.3.1.10, 1.3.1.104, 1.3.1.39 | CP102262_1_1989 | -
3-oxoacyl-[acyl-carrier-protein] reductase (n-C18:0) | H+ + NADPH + 3-Oxooctadecanoyl-[acyl-carrier protein] ⇌ NADP + R-3-Hydroxyoctadecanoyl-acyl-carrierprotein- | cytosol | 1.1.1.100 | CP102262_1_289 | -
3-hydroxyacyl-[acyl-carrier-protein] dehydratase (n-C18:0) | R-3-Hydroxyoctadecanoyl-acyl-carrierprotein- → H2O + trans-octadec-2-enoyl-[acyl-carrier protein] | cytosol | 4.2.1.59 | CP102262_1_1305 | -
3-oxoacyl-[acyl-carrier-protein] reductase (n-C18:1) | H+ + NADPH + 3-oxo-cis-vacc-11-enoyl-[acyl-carrier protein] ⇌ NADP + (R)-3-hydroxy-cis-vacc-11-enoyl-[acyl-carrier protein] | cytosol | 1.1.1.100 | CP102262_1_289 | -
3-hydroxyacyl-[acyl-carrier-protein] dehydratase (n-C18:1) | (R)-3-hydroxy-cis-vacc-11-enoyl-[acyl-carrier protein] → H2O + trans-3-cis-11-vacceoyl-[acyl-carrier protein] | cytosol | 4.2.1.59 | CP102262_1_1305 | -
enoyl-[acyl-carrier-protein] reductase (NADH) (n-C18:1) | H+ + NADH + trans-3-cis-11-vacceoyl-[acyl-carrier protein] ⇌ NAD + Octadecenoyl-ACP | cytosol | 1.3.1.9 | - | -
enoyl-[acyl-carrier-protein] reductase (NADPH) (n-C18:1) | H+ + NADPH + trans-3-cis-11-vacceoyl-[acyl-carrier protein] ⇌ NADP + Octadecenoyl-ACP | cytosol | 1.3.1.10, 1.3.1.104, 1.3.1.39 | CP102262_1_1989 | -
fatty-acyl-ACP hydrolase | H2O + Octadecanoyl-ACP → H+ + ACP + ocdca | cytosol | 3.1.2.14 | - | -

Genes: CP102262_1_1194, CP102262_1_558, CP102262_1_865, CP102262_1_1305, CP102262_1_289, CP102262_1_1100, CP102262_1_775, CP102262_1_1989, CP102262_1_164, CP102262_1_3021

Subsystem: even iso-branched-chain fatty acid biosynthesis